One subsystem of 359787.11 (emmamglass/PATHGENN), a genome-scale metabolic model of Staphylococcus aureus subsp. aureus JH1: 31 reactions and 56 genes.
The model file names no subsystems; reactions are grouped by the subsystem or pathway that their identifiers have in BiGG, VMH, KEGG or MetaCyc, so a group may be only a fragment of its pathway.
Gene identifiers with a prefix, such as sau:SA0233, appear to be sequence matches in KEGG and can belong to other species.

- Protein N-pros-phosphohistidine + ALPHA-D-GLUCOSE <-> Protein histidine + 6-O-phosphonato-alpha-D-glucopyranose in the cytosol. Protein-N(pai)-phosphohistidine:sugar N(pai)-phosphotransferase (EC 2.7.1.69), encoded by sau:SA0233 or sah:SaurJH1_2614 or sau:SA0183 or sau:SA1255 or vhl:BME96_14850.
- Salicin + Protein N-pros-phosphohistidine <-> Salicin-6P + Protein histidine in the cytosol. Protein-N(pai)-phosphohistidine:sugar N(pai)-phosphotransferase (EC 2.7.1.69), encoded by sau:SA1255 or vhl:BME96_14850.
- Salicin-6P + H2O <-> Saligenin + beta-D-Glucose 6-phosphate in the cytosol. Salicin 6-phosphate glucohydrolase (EC 3.2.1.86), encoded by sau:SA0256.
- Arbutin-6P + H2O <-> Quinol + beta-D-Glucose 6-phosphate in the cytosol. Arbutin 6-phosphate glucohydrolase (EC 3.2.1.86), encoded by sau:SA0256.
- ATP + beta-D-Glucose <-> ADP + H+ + beta-D-Glucose 6-phosphate in the cytosol. Glucokinase (EC 2.7.1.1, 2.7.1.2), encoded by mtim:DIR46_18455 or aqt:FN924_15425 or para:BTO02_05230 or sau:SA1377 or mnr:ACZ75_24340 or bkw:BkAM31D_08240 or hee:hmeg3_19115.
- D-glucose-6-phosphate <-> beta-D-Glucose 6-phosphate in the cytosol. Glucose-6-Phosphate Isomerase (EC 5.1.3.15, 5.3.1.9), encoded by sau:SA0823 or sah:SaurJH1_2811 or eio:H9L01_02140.
- beta-D-Glucose 6-phosphate <-> D-fructose-6-phosphate in the cytosol. Glucose-6-Phosphate Isomerase (EC 5.3.1.9), encoded by sau:SA0823 or sah:SaurJH1_2811 or eio:H9L01_02140.
- Ursin + Protein N-pros-phosphohistidine <-> Arbutin-6P + Protein histidine in the cytosol. Protein-N(pai)-phosphohistidine:sugar N(pai)-phosphotransferase (EC 2.7.1.69), encoded by sau:SA1255 or vhl:BME96_14850.
- ATP + ALPHA-D-GLUCOSE <-> ADP + H+ + 6-O-phosphonato-alpha-D-glucopyranose in the cytosol. ATP:alpha-D-glucose 6-phosphotransferase (EC 2.7.1.1, 2.7.1.2), encoded by mtim:DIR46_18455 or aqt:FN924_15425 or para:BTO02_05230 or sau:SA1377 or mnr:ACZ75_24340 or bkw:BkAM31D_08240 or hee:hmeg3_19115.
- 6-O-phosphonato-alpha-D-glucopyranose <-> 6-O-phosphonato-beta-D-fructofuranose in the cytosol. RXN-6182 (EC 5.3.1.9), encoded by sau:SA0823 or sah:SaurJH1_2811 or eio:H9L01_02140.
- H2O + 1,6-di-O-phosphonato-beta-D-fructofuranose <-> Phosphate + 6-O-phosphonato-beta-D-fructofuranose in the cytosol. D-fructose 1,6-diphosphatase (EC 3.1.3.11), encoded by sau:SA2304.
- ATP + 6-O-phosphonato-beta-D-fructofuranose <-> ADP + H+ + 1,6-di-O-phosphonato-beta-D-fructofuranose in the cytosol. 6-phosphofructokinase (EC 2.7.1.11), encoded by sah:SaurJH1_1789.
- 1,6-di-O-phosphonato-beta-D-fructofuranose <-> Glycerone-phosphate + Glyceraldehyde3-phosphate in the cytosol. 1,6-Diphosphofructose aldolase (EC 4.1.2.13), encoded by sau:SA1927 or sau:SA2399.
- Glyceraldehyde3-phosphate <-> Glycerone-phosphate in the cytosol. Triosephosphate Isomerase (EC 5.3.1.1), encoded by sau:SA0729.
- NAD + Phosphate + Glyceraldehyde3-phosphate <-> 1,3-Bisphospho-D-glycerate + NADH + H+ in the cytosol. 3-phosphoglyceraldehyde dehydrogenase (EC 1.2.1.12, 1.2.1.59), encoded by sah:SaurJH1_1778 or sau:SA0727.
- ATP + 3-Phosphoglycerate <-> ADP + 1,3-Bisphospho-D-glycerate in the cytosol. 3-PGK (EC 2.7.2.3), encoded by sau:SA0728.
- 3-Phosphoglycerate <-> 2-Phospho-D-glycerate in the cytosol. 2-Phospho-D-glycerate 2,3-phosphomutase (EC 5.4.2.1, 5.4.2.11, 5.4.2.12), encoded by seqi:A6J79_07920 or sah:SaurJH1_0435 or sau:SA2204 or sah:SaurJH1_0816.
- 2-Phospho-D-glycerate <-> H2O + Phosphoenolpyruvate in the cytosol. 14-3-2-protein (EC 4.2.1.11), encoded by sau:SA0731.
- ADP + Phosphoenolpyruvate + H+ <-> ATP + Pyruvate in the cytosol. ATP:pyruvate 2-O-phosphotransferase (EC 2.7.1.40), encoded by sau:SA1520.
- Pyruvate + TPP + H+ -> CO2 + 2-Hydroxyethyl-ThPP in the cytosol. pyruvate dehydrogenase E1 component alpha subunit (EC 1.2.4.1, 2.2.1.6, 4.1.1.1), encoded by sau:SA0943-1 or sau:SA1859 or sau:SA0944 or sau:SA1860 or sau:SA2008.
- Lipoamide + 2-Hydroxyethyl-ThPP <-> TPP + S-Acetyldihydrolipoamide in the cytosol. 2-(alpha-Hydroxyethyl)thiamine diphosphate:lipoamide (EC 1.2.4.1), encoded by sau:SA0943-1 or sau:SA0944.
- Acetyl-CoA + Dihydrolipoamide <-> CoA + S-Acetyldihydrolipoamide in the cytosol. DIHYDLIPACETRANS-RXN (EC 2.3.1.12), encoded by sau:SA0945.
- 2 Oxidizedferredoxin + CoA + Pyruvate <-> 2 Reducedferredoxin + CO2 + Acetyl-CoA + H+ in the cytosol. pyruvate synthase (EC 1.2.7.-, 1.2.7.1), encoded by sau:SA1132 or sau:SA1131.
- L-Lactate + NAD <-> NADH + Pyruvate + H+ in the cytosol. (S)-Lactate:NAD+ oxidoreductase (EC 1.1.1.27), encoded by sau:SA2395 or sau:SA0232.
- ATP + Oxaloacetate <-> ADP + CO2 + Phosphoenolpyruvate in the cytosol. ATP:oxaloacetate carboxy-lyase (transphosphorylating) (EC 4.1.1.49), encoded by sau:SA1609.
- Ethanol + NAD <-> NADH + H+ + Acetaldehyde in the cytosol. ALCOHOL-DEHYDROG-RXN (EC 1.1.1.1, 1.1.1.71), encoded by reh:H16_B1699 or sah:SaurJH1_0643 or bals:HWV54_06770 or sau:SA0143.
- H2O + NAD + Acetaldehyde <-> NADH + Acetate + 2 H+ in the cytosol. Aldehyde Dehydrogenase, Putative (Aldh) (EC 1.2.1.3, 1.2.1.5), encoded by sau:SA0162 or sah:SaurJH1_2010 or sau:SA1924.
- ATP + CoA + Acetate -> PPi + AMP + Acetyl-CoA + H+ in the cytosol. Acetyl-Coa Synthetase (EC 6.2.1.1), encoded by sah:SaurJH1_1823 or lok:Loa_02491 or sau:SA2402.
- Dihydrolipoamide-E + NAD <-> NADH + H+ + Enzyme N6-(lipoyl)lysine in the cytosol. Enzyme N6-(Dihydrolipoyl)Lysine:Nad+ Oxidoreductase; Dihydrolipoyl Dehydrogenase (EC 1.8.1.4), encoded by sau:SA0946 or sau:SA1349.
- Glucose-1-phosphate <-> D-glucose-6-phosphate in the cytosol. Phosphoglucomutase (EC 5.4.2.2, 5.4.2.5), encoded by sah:SaurJH1_2569 or salx:SALLE_v1c03860.
- D-Glucose <-> beta-D-Glucose in the cytosol. Aldose 1-epimerase (EC 5.1.3.3), encoded by sau:SA2129.

Subsystem: Glycolysis / Gluconeogenesis